One subsystem of BiGGr 1038927_40, a genome-scale metabolic model of Escherichia coli O104:H4 (genome 1038927.40): 5 reactions and 7 genes.
The model file names no subsystems; reactions are grouped by the subsystem or pathway that their identifiers have in BiGG, VMH, KEGG or MetaCyc, so a group may be only a fragment of its pathway.

reaction | equation | compartment | EC | gene rule | PMID
riboflavin synthase | 5-amino-6-(D-ribitylamino)uracil + (2S)-2-hydroxy-3-oxobutyl phosphate(2-) => 6,7-dimethyl-8-(1-D-ribityl)lumazine + 2 H2O + phosphate | cytosol | - | IBJIGOLK_04281 | -
pyridoxal kinase | ATP(4-) + pyridoxal => ADP(3-) + hydron + pyridoxal 5'-phosphate(2-) | cytosol | - | IBJIGOLK_01608 or IBJIGOLK_00664 | -
superoxide dismutase | 2 hydron + 2 superoxide => hydrogen peroxide + dioxygen | cytosol | - | IBJIGOLK_03285 or IBJIGOLK_00684 | -
hydroxyethylthiazole kinase | 5-(2-hydroxyethyl)-4-methylthiazole + ATP(4-) => 4-methyl-5-(2-phosphonatooxyethyl)thiazole(2-) + ADP(3-) + hydron | cytosol | - | IBJIGOLK_01281 | -
phosphopantothenate-cysteine ligase | (R)-4'-phosphonatopantothenate(3-) + CTP(4-) + L-cysteine zwitterion => N-[(R)-4-phosphonatopantothenoyl]-L-cysteinate(3-) + cytidine 5'-monophosphate(2-) + hydron + diphosphate(3-) | cytosol | - | IBJIGOLK_02948 | -

Subsystem: Cofactor and Prosthetic Group Metabolism